Peptidoglycan biosynthesis in Eubacterium siraeum V10Sc8a
Subsystem of Path2Models BMID000000142489, a genome-scale metabolic model of Eubacterium siraeum V10Sc8a. It holds 10 reactions and 7 genes.
The model assigns no subsystems; reactions are grouped by the KEGG pathway of their KEGG reaction, so a group may be only a fragment of its pathway. Arrows are two-way because the pipeline did not curate directions.

1. UDP-N-acetylmuramoyl-L-alanyl-D-glutamyl-meso-2,6-diaminoheptanedioate:D-alanyl-D-alanine ligase(ADP-forming), EC 6.3.2.10, 6.3.2.15
   H(+) + UDP-N-acetylmuramoyl-L-alanyl-D-glutamyl-6-carboxy-L-lysyl-D-alanyl-D-alanine + ADP + phosphate ⇌ UDP-N-acetylmuramoyl-L-alanyl-D-gamma-glutamyl-meso-2,6-diaminoheptanedioate(4-) + ATP + D-alanyl-D-alanine  (intracellular)
   Genes: ES1_10990
   KEGG R04617

2. D-alanine:D-alanine ligase (ADP-forming), EC 6.3.2.4
   H(+) + D-alanyl-D-alanine + ADP + phosphate ⇌ 2 D-alanine zwitterion + ATP  (intracellular)
   Genes: ES1_10970
   KEGG R01150

3. UDP-N-acetylmuramoyl-L-alanyl-D-glutamyl-L-lysine:alanyl-D-alanine ligase (ADP-forming), EC 6.3.2.10
   H(+) + ADP + UDP-N-acetyl-alpha-D-muramoyl-L-alanyl-gamma-D-glutamyl-L-lysyl-D-alanyl-D-alanine + phosphate ⇌ ATP + D-alanyl-D-alanine + UDP-N-acetylmuramoyl-L-alanyl-D-gamma-glutamyl-L-lysine(3-)  (intracellular)
   Genes: ES1_10990
   KEGG R04573

4. UDP-N-acetylmuramoyl-L-alanine:D-glutamate ligase(ADP-forming), EC 6.3.2.9
   H(+) + ADP + phosphate + UDP-N-acetylmuramoyl-L-alanyl-D-glutamate(4-) ⇌ UDP-N-acetylmuramoyl-L-alaninate(3-) + ATP + D-glutamate  (intracellular)
   Genes: ES1_22010
   KEGG R02783

5. UDP-N-acetylmuramate:L-alanine ligase (ADP-forming), EC 6.3.2.8
   H(+) + UDP-N-acetylmuramoyl-L-alaninate(3-) + ADP + phosphate ⇌ ATP + L-alanine zwitterion + UDP-N-acetyl-alpha-D-muramate  (intracellular)
   Genes: ES1_14030
   KEGG R03193

6. undecaprenyl-diphosphate phosphohydrolase, EC 3.6.1.27
   H2O + Undecaprenyl diphosphate ⇌ H(+) + ditrans,octacis-undecaprenyl phosphate + phosphate  (intracellular)
   Genes: ES1_20300
   KEGG R05627

7. UDPMurAc(oyl-L-Ala-D-gamma-Glu-L-Lys-D-Ala-D-Ala):undecaprenyl-phosphate phospho-N-acetylmuramoyl-pentapeptide-transferase, EC 2.7.8.13
   undecaprenyldiphosphonato-N-acetylmuramoyl-L-alanyl-D-gamma-glutamyl-L-lysyl-D-alanyl-D-alanine + UMP(2-) ⇌ UDP-N-acetyl-alpha-D-muramoyl-L-alanyl-gamma-D-glutamyl-L-lysyl-D-alanyl-D-alanine + ditrans,octacis-undecaprenyl phosphate  (intracellular)
   Genes: ES1_12320
   KEGG R05629

8. UDP-N-acetylmuramoyl-L-alanyl-gamma-D-glutamyl-meso-2,6-diaminopimeloyl-D-alanyl-D-alanine:undecaprenyl-phosphate phospho-N-acetylmuramoyl-pentapeptide-transferase, EC 2.7.8.13
   UDP-N-acetylmuramoyl-L-alanyl-D-glutamyl-6-carboxy-L-lysyl-D-alanyl-D-alanine + ditrans,octacis-undecaprenyl phosphate ⇌ N-acetylmuramoyl-L-alanyl-D-glutamyl-meso-2,6-diaminopimelyl-D-alanyl-D-alanine-diphosphoundecaprenol + UMP(2-)  (intracellular)
   Genes: ES1_12320
   KEGG R05630

9. UDP-N-acetyl-D-glucosamine:undecaprenyl-diphospho-N-acetylmuramoyl-L-alanyl-gamma-D-glutamyl-meso-2,6-diaminopimeloyl-D-alanyl-D-alanine 4-beta-N-acetylglucosaminlytransferase, EC 2.4.1.227
   H(+) + N-acetylmuramoyl-L-alanyl-D-glutamyl-meso-2,6-diaminopimelyl-D-alanyl-D-alanine-diphosphoundecaprenyl-N-acetylglucosamine + UDP ⇌ N-acetylmuramoyl-L-alanyl-D-glutamyl-meso-2,6-diaminopimelyl-D-alanyl-D-alanine-diphosphoundecaprenol + UDP-N-acetyl-alpha-D-glucosamine(2-)  (intracellular)
   Genes: ES1_12340
   KEGG R05032, R06174

10. UDP-N-acetyl-D-glucosamine:N-acetyl-alpha-D-muramyl(oyl-L-Ala-gamma-D-Glu-L-Lys-D-Ala-D-Ala)-diphosphoundecaprenol 4-beta-N-acetylglucosaminlytransferase, EC 2.4.1.227
   H(+) + undecaprenyldiphosphonato-N-acetyl-(N-acetylglucosaminyl)muramoyl-L-alanyl-gamma-D-glutamyl-L-lysyl-D-alanyl-D-alanine + UDP ⇌ undecaprenyldiphosphonato-N-acetylmuramoyl-L-alanyl-D-gamma-glutamyl-L-lysyl-D-alanyl-D-alanine + UDP-N-acetyl-alpha-D-glucosamine(2-)  (intracellular)
   Genes: ES1_12340
   KEGG R05662, R06173